A KEGG organism pathway
Organism: Bacillus sp. LM 4-2 (Prokaryotes > Bacteria > Bacilli > Bacillus)
Projected from a reference pathway through KEGG orthologs, so not all of it need apply to this organism.

Reactions:
  5-Aminopentanoate <=> 5-Oxopentanoate. 5-Aminopentanoate + 2-Oxoglutarate <=> 5-Oxopentanoate + L-Glutamate (R02274, EC 2.6.1.48). Catalysed by 4-aminobutyrate aminotransferase / (S)-3-amino-2-methylpropionate transaminase / 5-aminovalerate transaminase: BsLM_0411.
  5-Oxopentanoate <=> Glutarate. 5-Oxopentanoate + NAD+ + H2O <=> Glutarate + NADH + H+ (R02401, EC 1.2.1.20). Catalysed by succinate-semialdehyde dehydrogenase / glutarate-semialdehyde dehydrogenase: BsLM_0412.
  Acetoacetyl-CoA => Acetyl-CoA. 2 Acetyl-CoA <=> CoA + Acetoacetyl-CoA (R00238, EC 2.3.1.9). Catalysed by acetyl-CoA C-acetyltransferase: BsLM_2371, BsLM_1078.
  L-Lysine <=> D-Lysine (R00460, EC 5.1.1.10). Catalysed by amino-acid racemase: BsLM_3449.
  [Dihydrolipoyllysine-residue succinyltransferase] S-glutaryldihydrolipoyllysine => Glutaryl-CoA. Glutaryl-CoA + Enzyme N6-(dihydrolipoyl)lysine <=> CoA + [Dihydrolipoyllysine-residue succinyltransferase] S-glutaryldihydrolipoyllysine (R02571, EC 2.3.1.61). Catalysed by 2-oxoglutarate dehydrogenase E2 component (dihydrolipoamide succinyltransferase): BsLM_2058.
  Enzyme N6-(dihydrolipoyl)lysine => Enzyme N6-(lipoyl)lysine. Enzyme N6-(dihydrolipoyl)lysine + NAD+ <=> Enzyme N6-(lipoyl)lysine + NADH + H+ (R07618, EC 1.8.1.4). Catalysed by dihydrolipoyl dehydrogenase: BsLM_2360, BsLM_0845, BsLM_1555.
  L-Lysine <=> (3S)-3,6-Diaminohexanoate (R00461, EC 5.4.3.2). Catalysed by lysine 2,3-aminomutase: BsLM_2095.
  Acetoacetate + Butanoyl-CoA => Acetoacetyl-CoA. Butanoyl-CoA + Acetoacetate <=> Butanoic acid + Acetoacetyl-CoA (R01365, EC 2.8.3.9). Catalysed by acetate CoA/acetoacetate CoA-transferase alpha subunit: BsLM_2099; acetate CoA/acetoacetate CoA-transferase beta subunit: BsLM_2098.
  D-Lysine <=> 6-Amino-2-oxohexanoate. D-Lysine + 2-Oxo acid <=> 6-Amino-2-oxohexanoate + D-Amino acid (R02851, EC 2.6.1.21). Catalysed by D-alanine transaminase: BsLM_1007.
  4-Trimethylammoniobutanal => 4-Trimethylammoniobutanoate. 4-Trimethylammoniobutanal + NAD+ + H2O <=> 4-Trimethylammoniobutanoate + NADH + H+ (R03283, EC 1.2.1.3). Catalysed by aldehyde dehydrogenase (NAD+): BsLM_3830, BsLM_4030, BsLM_3922, BsLM_2053.

This pathway is Lysine degradation - Bacillus sp. LM 4-2.
KEGG pathway balm00310
Class: Metabolism > Amino acid metabolism
